GCA_013393365.1 (dienerlab/2026_strain_course): pyruvate fermentation to butanol I
Organism: an organism or community that the file does not name
9 reactions and 6 genes.

- NADP + Ethanol ⇌ H+ + NADPH + Acetaldehyde in the cytosol. Ethanol:NADP+ oxidoreductase (EC 1.1.1.2), encoded by AP022321_1_1583 or AP022321_1_1654 or AP022321_1_1810. KEGG R00746; MetaNetX MNXR95726.
- NADP + Glycerol ⇌ H+ + NADPH + D-Glyceraldehyde in the cytosol. Glycerol:NADP+ oxidoreductase (EC 1.1.1.21), encoded by AP022321_1_1583 or AP022321_1_1651 or AP022321_1_1654 or AP022321_1_1810. KEGG R01041; MetaNetX MNXR95711.
- NADPH + Mevaldate → NADP + Mevalonic acid in the cytosol. (R)-Mevalonate:NADP+ oxidoreductase (EC 1.1.1.2), encoded by AP022321_1_1583 or AP022321_1_1654 or AP022321_1_1810. KEGG R02247; MetaNetX MNXR107404.
- NADP + Tryptophol ⇌ H+ + NADPH + Indoleacetaldehyde in the cytosol. indole-3-ethanol:NADP+ oxidoreductase (EC 1.1.1.2), encoded by AP022321_1_1583 or AP022321_1_1654 or AP022321_1_1810. KEGG R02680; MetaNetX MNXR107662.
- H+ + NADH + Butanal ⇌ NAD + n-Butanol in the cytosol. rxn02527 (EC 1.1.1.-), encoded by AP022321_1_1583 or AP022321_1_1654 or AP022321_1_1810. KEGG R03544; MetaNetX MNXR95728.
- H+ + NADPH + Butanal ⇌ NADP + n-Butanol in the cytosol. rxn02528 (EC 1.1.1.2), encoded by AP022321_1_1583 or AP022321_1_1654 or AP022321_1_1810. KEGG R03545; MetaNetX MNXR95729.
- NADP + 6-Hydroxyhexanoate ⇌ H+ + NADPH + 6-Oxohexanoate in the cytosol. 6-Hydroxyhexanoate:NADP+ oxidoreductase (EC 1.1.1.2), encoded by AP022321_1_1583 or AP022321_1_1654 or AP022321_1_1810. KEGG R05231; MetaNetX MNXR109407.
- H+ + CO2 + Acetyl-CoA + 2 Reducedferredoxin ⇌ Pyruvate + CoA + 2 Oxidizedferredoxin in the cytosol. pyruvate ferredoxin oxidoreductase (EC 1.2.7.1), no gene assigned.
- 2 NADH + 2 Oxidizedferredoxin + Crotonyl-CoA → 2 NAD + 2 Reducedferredoxin + Butyryl-CoA in the cytosol. Butyryl-CoA dehydrogenase (Etf complex) (EC 1.3.1.109), encoded by AP022321_1_69 or AP022321_1_70.

Genes: AP022321_1_1583, AP022321_1_1654, AP022321_1_1810, AP022321_1_1651, AP022321_1_69, AP022321_1_70